N-glycan biosynthesis in Saccharomyces cerevisiae S288C
Subsystem of Model Exported from COBRA Toolbox (hongzhonglu/yeast_GEM_multi_omics_analysis), a genome-scale metabolic model of Saccharomyces cerevisiae S288C. It holds 10 reactions and 18 genes.

reaction | equation | compartment | EC | gene rule | PMID
r_0192: alpha 1,2-mannosyltransferase | beta-D-mannosyldiacetylchitobiosyldiphosphodolichol + GDP-alpha-D-mannose + H+ -> alpha-D-mannosyl-beta-D-mannosyldiacetylchitobiosyldiphosphodolichol + GDP | cytoplasm | - | KTR4 or KTR3 or KRE2 or YUR1 or KTR2 or KTR5 or KTR1 or KTR6 | -
r_0361: dolichyl-phosphate D-mannosyltransferase | dolichyl phosphate + GDP-alpha-D-mannose -> dolichyl D-mannosyl phosphate + GDP + H+ | cytoplasm | - | DPM1 | -
r_0362: dolichyl-phosphate-mannose--protein mannosyltransferase | dolichyl D-mannosyl phosphate -> dolichyl phosphate + mannan | cytoplasm | - | (PMT2 and PMT1) or PMT5 or PMT4 or PMT3 | -
r_4250: Dolichyl-diphosphate phosphohydrolase | H+ + H2O + Dolichyl diphosphate <-> dolichyl phosphate + phosphate | cytoplasm | - | CAX4 | -
r_4313: Alpha-1,2-mannosyltransferase ALG9 (EC 2.4.1.259) (EC 2.4.1.261) (Asparagine-linked glycosylation protein 9) (Dol-P-Man:Man(6)GlcNAc(2)-PP-Dol alpha-1,2-mannosyltransferase) (Dol-P-Man:Man(8)GlcNAc(2)-PP-Dol alpha-1,2-mannosyltransferase) | dolichyl D-mannosyl phosphate + G10595 <-> dolichyl phosphate + G10596 | cytoplasm | - | ALG9 | -
r_4314: Alpha-1,2-mannosyltransferase ALG9 (EC 2.4.1.259) (EC 2.4.1.261) (Asparagine-linked glycosylation protein 9) (Dol-P-Man:Man(6)GlcNAc(2)-PP-Dol alpha-1,2-mannosyltransferase) (Dol-P-Man:Man(8)GlcNAc(2)-PP-Dol alpha-1,2-mannosyltransferase) | dolichyl D-mannosyl phosphate + G10597 <-> dolichyl phosphate + G00007 | cytoplasm | - | ALG9 | -
r_4165: Glucosidase 2 subunit alpha (EC 3.2.1.84) (Alpha-glucosidase II subunit alpha) (Glucosidase II subunit alpha) (Reversal of TOR2 lethality protein 2) | H2O + G00171 <-> D-glucose + G00010 | cytoplasm | - | ROT2 | -
r_4166: Glucosidase 2 subunit alpha (EC 3.2.1.84) (Alpha-glucosidase II subunit alpha) (Glucosidase II subunit alpha) (Reversal of TOR2 lethality protein 2) | H2O + G00010 <-> D-glucose + G00011 | cytoplasm | - | ROT2 | -
r_4243: Alpha-1,3/1,6-mannosyltransferase ALG2 (EC 2.4.1.132) (EC 2.4.1.257) (Asparagine-linked glycosylation protein 2) (GDP-Man:Man(1)GlcNAc(2)-PP-Dol alpha-1,3-mannosyltransferase) (GDP-Man:Man(1)GlcNAc(2)-PP-dolichol mannosyltransferase) (GDP-Man:Man(2)GlcNAc(2)-PP-Dol alpha-1,6-mannosyltransferase) | GDP-alpha-D-mannose + G00003 <-> H+ + GDP + G00004 | cytoplasm | - | ALG2 | -
r_4244: GDP-D-mannose:D-Man-alpha-(1->3)-D-Man-beta-(1->4)-D-GlcNAc-beta-(1->4)-D-GlcNAc-diphosphodolichol alpha-6-mannosyltransferase | GDP-alpha-D-mannose + G00004 <-> H+ + GDP + G00005 | cytoplasm | - | ALG2 | -